Pathway: Biosynthesis of enediyne antibiotics - Mycobacterium sp. MOTT36Y
KEGG pathway mmm01059
Organism: Mycobacterium sp. MOTT36Y (Prokaryotes > Bacteria > Actinomycetota > Mycobacterium)
Genes are placed on KEGG's reference pathway by orthology. The organism may not use every step.
Class: Metabolism > Metabolism of terpenoids and polyketides

Genes
  W7S_10290: epoxide hydrolase [K21159]
